One carbon pool by folate in Ligilactobacillus equi DSM 15833 = JCM 10991
Subsystem of Lactobacillus equi DSM 15833 = JCM 10991 (Tjmoutinho/Lactobacillus), a genome-scale metabolic model of Ligilactobacillus equi DSM 15833 = JCM 10991. It holds 10 reactions and 6 genes.
The model file names no subsystems; reactions are grouped by the subsystem or pathway that their identifiers have in BiGG, VMH, KEGG or MetaCyc, so a group may be only a fragment of its pathway.

reaction | equation | compartment | EC | gene rule | PMID
5,10-methylenetetrahydrofolate:NADP+ oxidoreductase | NADP + 5-10-Methylenetetrahydrofolate ⇌ NADPH + 5-10-Methenyltetrahydrofolate | cytosol | 1.5.1.5 | 1423740_._3_._peg_._614 and 1423740_._3_._peg_._614 | -
5,10-Methenyltetrahydrofolate 5-hydrolase(decyclizing) | H2O + 5-10-Methenyltetrahydrofolate ⇌ H+ + 10-Formyltetrahydrofolate | cytosol | 3.5.4.9 | 1423740_._3_._peg_._1435 or (1423740_._3_._peg_._614 and 1423740_._3_._peg_._614) | -
Formate:tetrahydrofolate ligase (ADP-forming) | ATP + Formate + Tetrahydrofolate ⇌ ADP + Phosphate + 10-Formyltetrahydrofolate | cytosol | 6.3.4.3 | 1423740_._3_._peg_._1435 | -
rxn03005 | 2 H+ + Tetrahydrofolate + N-Formyl-GAR ⇌ H2O + 5-10-Methenyltetrahydrofolate + GAR | cytosol | 2.1.2.2 | 1423740_._3_._peg_._1037 | -
S-Aminomethyldihydrolipoylprotein:(6S)-tetrahydrofolate aminomethyltransferase (ammonia-forming) | H2O + 5-10-Methenyltetrahydrofolate ⇌ H+ + 5-Formyltetrahydrofolate | cytosol | 2.1.2.10 | 1423740_._3_._peg_._1037 | -
5-Formyltetrahydrofolate:L-glutamate N-formiminotransferase | L-Glutamate + 5-Formyltetrahydrofolate ⇌ H+ + Tetrahydrofolate + N-Formyl-L-glutamate | cytosol | 2.1.2.5 | 1423740_._3_._peg_._442 | -
5,6,7,8-Tetrahydrofolate:NADP+ oxidoreductase | NADP + Tetrahydrofolate ⇌ NADPH + H+ + Dihydrofolate | cytosol | 1.5.1.3 | 1423740_._3_._peg_._1429 | -
Dihydrofolate:NADP+ oxidoreductase | NADP + Dihydrofolate ⇌ NADPH + H+ + Folate | cytosol | 1.5.1.3 | 1423740_._3_._peg_._1429 | -
5-Formyltetrahydrofolate cyclo-ligase (ADP-forming) | ATP + 5-Formyltetrahydrofolate → ADP + Phosphate + 5-10-Methenyltetrahydrofolate | cytosol | 6.3.3.2 | 1423740_._3_._peg_._649 | -
5-methyltetrahydrofolate:NAD+ oxidoreductase | NADH + H+ + 5-10-Methylenetetrahydrofolate → NAD + 5-Methyltetrahydrofolate | cytosol | 1.5.1.20 | - | -